2016_01_12_model (marichards/methanococcus): Methionine Salvage
Organism: an organism or community that the file does not name
4 reactions and 4 genes.

1. 5'-Methylthioadenosine:orthophosphate (rxn01022[c0]), EC 2.4.2.28
   H+ + Phosphate + 5-Methylthioadenosine <-> Adenine + methylthioribose-1-phosphate  (cytosol)
   Genes: mmp0185

2. 5-Methylthio-5-deoxy-D-ribose-1-phosphate ketol-isomerase (rxn03057[c0]), EC 5.3.1.23
   methylthioribose-1-phosphate <-> methylthioribulose-1-phosphate  (cytosol)
   Genes: mmp1618

3. S-Methyl-5-thio-D-ribulose-1-phosphate hydro-lyase (rxn05104[c0]), EC 4.2.1.109
   methylthioribulose-1-phosphate -> H2O + 2,3-diketo5-methylthio-1-phosphopentane  (cytosol)
   Genes: mmp1187

4. 2-keto-4-methylthiobutyrate transamination (rxn05108[c0]), EC 2.6.1.5, 2.6.1.57
   L-Glutamate + 4-methylthio 2-oxobutyrate -> L-Methionine + 2-Oxoglutarate  (cytosol)
   Genes: mmp1527